One subsystem of Pseudomonas putida GB-1 SEED model (ModelSEED/ProjectNotebooks), a genome-scale metabolic model of Pseudomonas putida: 3 reactions and 9 genes.

1. 3-Phospho-D-glycerate:NAD+ 2-oxidoreductase, EC 1.1.1.95
   NAD + 3-Phosphoglycerate <-> NADH + H+ + 3-Phosphonooxypyruvate  (cytosol)
   Genes: (peg.2520) or (peg.3858) or (peg.4093) or (peg.5174)

2. 3-Phosphoserine:2-oxoglutarate aminotransferase, EC 2.6.1.52
   2-Oxoglutarate + phosphoserine <-> L-Glutamate + 3-Phosphonooxypyruvate  (cytosol)
   Genes: peg.1350

3. L-O-Phosphoserine phosphohydrolase, EC 3.1.3.3
   H2O + phosphoserine -> Phosphate + L-Serine + H+  (cytosol)
   Genes: (peg.1304) or (peg.4930) or (peg.5148) or (peg.5166)

Genes: peg.2520, peg.3858, peg.4093, peg.5174, peg.1350, peg.1304, peg.4930, peg.5148, peg.5166

Subsystem: Serine Biosynthesis